PHAs Metabolism in an organism or community that the file does not name
Subsystem of SRR9206441.asm1 (Gibbons-Lab/2021_microbiome_course_data), a genome-scale metabolic model of an organism or community that the file does not name. It holds 95 reactions and 3 genes.
The model file names no subsystems; reactions are grouped by the subsystem or pathway that their identifiers have in BiGG, VMH, KEGG or MetaCyc, so a group may be only a fragment of its pathway.

reaction | equation | compartment | EC | gene rule | PMID
3HAACOAT80: 3 Hydroxyacyl ACPCoA Transacylase | (R)-3-Hydroxyoctanoyl-[acyl-carrier protein] + CoA <-> Acyl carrier protein + (R)-Hydroxyoctanoyl-CoA | cytosol | - | - | -
RECOAH3: 3 hydroxyacyl Coa dehydratase   3R  3 hydroxyoctanoyl CoA | (R)-Hydroxyoctanoyl-CoA <-> H2O + Trans-Oct-2-enoyl-CoA | cytosol | - | k141_40_3 | -
RHACOAE80: R hydroxy acyl CoA thioesterase  C80 | (R)-Hydroxyoctanoyl-CoA + H2O -> 3 hydroxyoctanoic acid + CoA + H+ | cytosol | - | - | -
ACSPHAC80: R 3 Hydroxyacid Acyl CoA Synthetase  C80 | 3 hydroxyoctanoic acid + ATP + CoA -> (R)-Hydroxyoctanoyl-CoA + AMP + Diphosphate | cytosol | - | k141_618_6 | -
RHACOAR80: 3R  3 Hydroxyacyl CoANADP oxidoreductase | 3-Oxooctanoyl-CoA + H+ + NADPH <-> (R)-Hydroxyoctanoyl-CoA + NADP+ | cytosol | 1.1.1.36 | k141_789_13 | -
ACSPHAC40: R 3 Hydroxyacid Acyl CoA Synthetase  C40 | ATP + (R)-3-Hydroxybutanoate + CoA -> (R)-3-Hydroxybutyryl-CoA + AMP + Diphosphate | cytosol | - | k141_618_6 | -
RHACOAR100: 3R  3 Hydroxyacyl CoANADP oxidoreductase | 3-Oxodecanoyl-CoA + H+ + NADPH <-> (R)-Hydroxydecanoyl-CoA + NADP+ | cytosol | 1.1.1.36 | k141_789_13 | -
RECOAH4: 3 hydroxyacyl Coa dehydratase   3R  3 hydroxydecanoyl CoA | (R)-Hydroxydecanoyl-CoA <-> Trans-Dec-2-enoyl-CoA + H2O | cytosol | - | k141_40_3 | -
RHACOAE100: R hydroxy acyl CoA thioesterase  C100 | (R)-Hydroxydecanoyl-CoA + H2O -> 3 hydroxydecanoic acid + CoA + H+ | cytosol | - | - | -
ACSPHAC100: R 3 Hydroxyacid Acyl CoA Synthetase  C100 | 3 hydroxydecanoic acid + ATP + CoA -> (R)-Hydroxydecanoyl-CoA + AMP + Diphosphate | cytosol | - | k141_618_6 | -
RHACOAR101: 3R  3 Hydroxyacyl CoANADP oxidoreductase | 3 oxo 4Z decenoyl CoA + H+ + NADPH <-> 3 Hydroxy 4Z decenoyl CoA + NADP+ | cytosol | - | k141_789_13 | -
RECOAH26: 3 hydroxyacyl Coa dehydratase   R  3 hydroxy  4Z  decenyl CoA | 3 Hydroxy 4Z decenoyl CoA <-> 2 trans 4 cis decadienoyl CoA + H2O | cytosol | - | k141_40_3 | -
RHACOAEP101: R hydroxy phenyl acyl CoA thioesterase  C101 | 3 Hydroxy 4Z decenoyl CoA + H2O -> 3 Hydroxy 4Z decenic acid + CoA + H+ | cytosol | - | - | -
ACSPHAC101: R 3 Hydroxyacid Acyl CoA Synthetase  C101 | 3 Hydroxy 4Z decenic acid + ATP + CoA -> 3 Hydroxy 4Z decenoyl CoA + AMP + Diphosphate | cytosol | - | k141_618_6 | -
RHACOAR120: R  Hydroxyacyl CoANADP oxidoreductase | 3-Oxododecanoyl-CoA + H+ + NADPH <-> (R)-3-Hydroxydodecanoyl-CoA + NADP+ | cytosol | - | k141_789_13 | -
RECOAH5: 3 hydroxyacyl Coa dehydratase   3R  3 hydroxydodecanoyl CoA | (R)-3-Hydroxydodecanoyl-CoA <-> Trans-Dodec-2-enoyl-CoA + H2O | cytosol | - | k141_40_3 | -
RHACOAE120: R hydroxy acyl CoA thioesterase  C120 | (R)-3-Hydroxydodecanoyl-CoA + H2O -> 3 Hydroxydodecanoic acid + CoA + H+ | cytosol | - | - | -
ACSPHAC120: R 3 Hydroxyacid Acyl CoA Synthetase  C120 | 3 Hydroxydodecanoic acid + ATP + CoA -> (R)-3-Hydroxydodecanoyl-CoA + AMP + Diphosphate | cytosol | - | k141_618_6 | -
RHACOAR121d5: R  Hydroxyacyl CoANADP oxidoreductase | 3 oxo 5Z dodedecenyl CoA + H+ + NADPH <-> (R)-Hydroxydodecanoyl-5-en-CoA + NADP+ | cytosol | - | k141_789_13 | -
RECOAH22: 3 hydroxyacyl Coa dehydratase   3R  3 hydroxy  5Z  dodedecenyl CoA | (R)-Hydroxydodecanoyl-5-en-CoA <-> Trans cis dodedeca 2 5 dienoyl CoA + H2O | cytosol | - | k141_40_3 | -
RHACOAE121: R hydroxy acyl CoA thioesterase  C121 | (R)-Hydroxydodecanoyl-5-en-CoA + H2O -> 3 Hydroxydodecanoic 5 en acid + CoA + H+ | cytosol | - | - | -
ACSPHAC121: R 3 Hydroxyacid Acyl CoA Synthetase  C121 | 3 Hydroxydodecanoic 5 en acid + ATP + CoA -> (R)-Hydroxydodecanoyl-5-en-CoA + AMP + Diphosphate | cytosol | - | k141_618_6 | -
RHACOAR121d6: R  Hydroxyacyl CoANADP oxidoreductase | 3 oxo 6Z dodedecenyl CoA + H+ + NADPH <-> 3 hydroxy 6Z dodedecenyl CoA + NADP+ | cytosol | - | k141_789_13 | -
RECOAH25: 3 hydroxyacyl Coa dehydratase   R  3 hydroxy  6Z  dodedecenyl CoA | 3 hydroxy 6Z dodedecenyl CoA <-> Trans cis dodedec 2 6 dienoyl CoA + H2O | cytosol | - | k141_40_3 | -
RHACOAE121d6: R hydroxy acyl CoA thioesterase  C121d6 | 3 hydroxy 6Z dodedecenyl CoA + H2O -> 3 Hydroxydodecanoic 6 en acid + CoA + H+ | cytosol | - | - | -
ACSPHAC121d6: R 3 Hydroxyacid Acyl CoA Synthetase  C121d6 | 3 Hydroxydodecanoic 6 en acid + ATP + CoA -> 3 hydroxy 6Z dodedecenyl CoA + AMP + Diphosphate | cytosol | - | k141_618_6 | -
RHACOAR140: 3R  3 Hydroxyacyl CoANADP oxidoreductase | 3-Oxotetradecanoyl-CoA + H+ + NADPH <-> (R)-3-hydroxytetradecanoyl-coa + NADP+ | cytosol | 1.1.1.36 | k141_789_13 | -
RECOAH6: 3 hydroxyacyl Coa dehydratase   3R  3 hydroxytetradecanoyl CoA | (R)-3-hydroxytetradecanoyl-coa <-> H2O + Trans-Tetradec-2-enoyl-CoA | cytosol | - | k141_40_3 | -
RHACOAE140: R hydroxy acyl CoA thioesterase  C140 | (R)-3-hydroxytetradecanoyl-coa + H2O -> 3 Hydroxytetradecanoic acid + CoA + H+ | cytosol | - | - | -
ACSPHAC140: R 3 Hydroxyacid Acyl CoA Synthetase  C140 | 3 Hydroxytetradecanoic acid + ATP + CoA -> (R)-3-hydroxytetradecanoyl-coa + AMP + Diphosphate | cytosol | - | k141_618_6 | -
RHACOAR141d5: R  Hydroxyacyl CoANADP oxidoreductase | 3 oxo 5Z tetradecenyl CoA + H+ + NADPH <-> 3 hydroxy 5Z tetradecenyl CoA + NADP+ | cytosol | - | k141_789_13 | -
RECOAH23: 3 hydroxyacyl Coa dehydratase   3R  3 hydroxy  5Z  tetradecenyl CoA | 3 hydroxy 5Z tetradecenyl CoA <-> H2O + Trans cis tetradeca 2 5 dienoyl CoA | cytosol | - | k141_40_3 | -
RHACOAE141d5: R hydroxy acyl CoA thioesterase  C141 | 3 hydroxy 5Z tetradecenyl CoA + H2O -> 3 hydroxy 5Z tetradecenic acid + CoA + H+ | cytosol | - | - | -
ACSPHAC141d5: R 3 Hydroxyacid Acyl CoA Synthetase  C141 | 3 hydroxy 5Z tetradecenic acid + ATP + CoA -> 3 hydroxy 5Z tetradecenyl CoA + AMP + Diphosphate | cytosol | - | k141_618_6 | -
RHACOAR141d7: R  Hydroxyacyl CoANADP oxidoreductase | 3 oxo 7Z tetradecenyl CoA + H+ + NADPH <-> (R)-3-hydroxy-cis-myristol-7-eoyl-CoA + NADP+ | cytosol | - | k141_789_13 | -
RECOAH21: 3 hydroxyacyl Coa dehydratase   3R  3 hydroxy  7Z  tetradecenyl CoA | (R)-3-hydroxy-cis-myristol-7-eoyl-CoA <-> H2O + Trans cis tetradeca 2 7 dienoyl CoA | cytosol | - | k141_40_3 | -
RHACOAE141: R hydroxy acyl CoA thioesterase  C141 | (R)-3-hydroxy-cis-myristol-7-eoyl-CoA + H2O -> 3 hydroxy cis myristol 7 en + CoA + H+ | cytosol | - | - | -
ACSPHAC141: R 3 Hydroxyacid Acyl CoA Synthetase  C141 | 3 hydroxy cis myristol 7 en + ATP + CoA -> (R)-3-hydroxy-cis-myristol-7-eoyl-CoA + AMP + Diphosphate | cytosol | - | k141_618_6 | -
RHACOAR142: R  Hydroxyacyl CoANADP oxidoreductase | 3 oxo 5Z 8Z tetradec dienyl CoA + H+ + NADPH <-> 3 hydroxy 5Z 8Z tetradecedienyl CoA + NADP+ | cytosol | - | k141_789_13 | -
RECOAH24: 3 hydroxyacyl Coa dehydratase   3R  3 hydroxy 5Z 8Z  tetradecedienyl CoA | 3 hydroxy 5Z 8Z tetradecedienyl CoA <-> H2O + Trans cis cis tetradec 2 5 8 trienoyl CoA | cytosol | - | k141_40_3 | -
RHACOAE142: R hydroxy acyl CoA thioesterase  C142 | 3 hydroxy 5Z 8Z tetradecedienyl CoA + H2O -> 3 hydroxy 5Z 8Z tetradecedienic acid + CoA + H+ | cytosol | - | - | -
ACSPHAC142: R 3 Hydroxyacid Acyl CoA Synthetase  C142 | 3 hydroxy 5Z 8Z tetradecedienic acid + ATP + CoA -> 3 hydroxy 5Z 8Z tetradecedienyl CoA + AMP + Diphosphate | cytosol | - | k141_618_6 | -
RHACOAR60: 3R  3 Hydroxyacyl CoANADP oxidoreductase | 3-Oxohexanoyl-CoA + H+ + NADPH <-> (R)-Hydroxyhexanoyl-CoA + NADP+ | cytosol | 1.1.1.36 | k141_789_13 | -
RECOAH2: 3 hydroxyacyl Coa dehydratase   3R  3 hydroxyhexanoyl CoA | (R)-Hydroxyhexanoyl-CoA <-> H2O + Trans-Hex-2-enoyl-CoA | cytosol | - | k141_40_3 | -
RHACOAE60: R hydroxy acyl CoA thioesterase  C60 | (R)-Hydroxyhexanoyl-CoA + H2O -> 3 hydroxyhexanoic acid + CoA + H+ | cytosol | - | - | -
ACSPHAC60: R 3 Hydroxyacid Acyl CoA Synthetase  C60 | 3 hydroxyhexanoic acid + ATP + CoA -> (R)-Hydroxyhexanoyl-CoA + AMP + Diphosphate | cytosol | - | k141_618_6 | -
RHACOAR70: 3R  3 Hydroxyacyl CoANADP oxidoreductase | 3 oxoheptanoyl CoA + H+ + NADPH <-> 3 Hydroxyheptanoyl CoA + NADP+ | cytosol | - | k141_789_13 | -
RECOAH9: 3 hydroxyacyl Coa dehydratase   3R  3 hydroxyheptanoyl CoA | 3 Hydroxyheptanoyl CoA <-> H2O + Hep 2 enoyl CoA | cytosol | - | k141_40_3 | -
RHACOAE70: R hydroxy acyl CoA thioesterase  C70 | 3 Hydroxyheptanoyl CoA + H2O -> 3 hydroxyheptanoic acid + CoA + H+ | cytosol | - | - | -
ACSPHAC70: R 3 Hydroxyacid Acyl CoA Synthetase  C70 | 3 hydroxyheptanoic acid + ATP + CoA -> 3 Hydroxyheptanoyl CoA + AMP + Diphosphate | cytosol | - | k141_618_6 | -
RHACOAR90: 3R  3 Hydroxyacyl CoANADP oxidoreductase | 3 Oxononanoyl CoA + H+ + NADPH <-> 3 Hydroxynonanoyl CoA + NADP+ | cytosol | - | k141_789_13 | -
RECOAH10: 3 hydroxyacyl Coa dehydratase   3R  3 hydroxynonanoyl CoA | 3 Hydroxynonanoyl CoA <-> H2O + Nona 2 enoyl CoA | cytosol | - | k141_40_3 | -
RHACOAE90: R hydroxy acyl CoA thioesterase  C90 | 3 Hydroxynonanoyl CoA + H2O -> 3 hydroxynonanoic acid + CoA + H+ | cytosol | - | - | -
ACSPHAC90: R 3 Hydroxyacid Acyl CoA Synthetase  C90 | 3 hydroxynonanoic acid + ATP + CoA -> 3 Hydroxynonanoyl CoA + AMP + Diphosphate | cytosol | - | k141_618_6 | -
RHACOARP100: R  Hydroxyacyl CoANADP oxidoreductase | 3 Oxophenyldecanoyl CoA + H+ + NADPH <-> 3 Hydroxyphenyldecanoyl CoA + NADP+ | cytosol | - | k141_789_13 | -
RECOAH11: 3 hydroxyacyl Coa dehydratase   3R  3 hydroxyphenyldecanoyl CoA | 3 Hydroxyphenyldecanoyl CoA <-> H2O + Phenyl deca 2 enoyl CoA | cytosol | - | k141_40_3 | -
RHACOAEP100: R hydroxy phenyl acyl CoA thioesterase  Phenyl C100 | 3 Hydroxyphenyldecanoyl CoA + H2O -> 3 Hydroxy 10 phenyldecanoic acid + CoA + H+ | cytosol | - | - | -
ACSPHACP100: R 3 Hydroxyacid Acyl CoA Synthetase  Phenyl C100 | 3 Hydroxy 10 phenyldecanoic acid + ATP + CoA -> 3 Hydroxyphenyldecanoyl CoA + AMP + Diphosphate | cytosol | - | k141_618_6 | -
RHACOARP40: R  Hydroxyacyl CoANADP oxidoreductase | 3 Oxophenylbutanoyl CoA + H+ + NADPH <-> 3 Hydroxyphenylbutanoyl CoA + NADP+ | cytosol | - | k141_789_13 | -
RECOAH17: 3 hydroxyacyl Coa dehydratase   3R  3 hydroxyphenylbutanoyl CoA | 3 Hydroxyphenylbutanoyl CoA <-> H2O + 4 Phenyl but 2 enoyl CoA | cytosol | - | k141_40_3 | -
RHACOAEP40: R hydroxy phenyl acyl CoA thioesterase  Phenyl C40 | 3 Hydroxyphenylbutanoyl CoA + H2O -> 3 Hydroxyphenylbutanoic acid + CoA + H+ | cytosol | - | - | -
ACSPHACP40: R 3 Hydroxyacid Acyl CoA Synthetase  Phenyl C40 | 3 Hydroxyphenylbutanoic acid + ATP + CoA -> 3 Hydroxyphenylbutanoyl CoA + AMP + Diphosphate | cytosol | - | k141_618_6 | -
RHACOARP50: R  Hydroxyacyl CoANADP oxidoreductase | 3 Oxophenylpentanoyl CoA + H+ + NADPH <-> 3 Hydroxyphenylpentanoyl CoA + NADP+ | cytosol | - | k141_789_13 | -
RECOAH16: 3 hydroxyacyl Coa dehydratase   3R  3 hydroxyphenylpentanoyl CoA | 3 Hydroxyphenylpentanoyl CoA <-> H2O + Phenyl pent 2 enoyl CoA | cytosol | - | k141_40_3 | -
RHACOAEP50: R hydroxy phenyl acyl CoA thioesterase  Phenyl C50 | 3 Hydroxyphenylpentanoyl CoA + H2O -> 3 Hydroxy 5 phenylpentanoic acic + CoA + H+ | cytosol | - | - | -
ACSPHACP50: R 3 Hydroxyacid Acyl CoA Synthetase  Phenyl C50 | 3 Hydroxy 5 phenylpentanoic acic + ATP + CoA -> 3 Hydroxyphenylpentanoyl CoA + AMP + Diphosphate | cytosol | - | k141_618_6 | -
RHACOARP60: R  Hydroxyacyl CoANADP oxidoreductase | 3 Oxophenylhexanoyl CoA + H+ + NADPH <-> 3 Hydroxyphenylhexanoyl CoA + NADP+ | cytosol | - | k141_789_13 | -
RECOAH15: 3 hydroxyacyl Coa dehydratase   3R  3 hydroxyphenylhexanoyl CoA | 3 Hydroxyphenylhexanoyl CoA <-> H2O + Phenyl hexa 2 enoyl CoA | cytosol | - | k141_40_3 | -
RHACOAEP60: R hydroxy phenyl acyl CoA thioesterase  Phenyl C60 | 3 Hydroxyphenylhexanoyl CoA + H2O -> 3 Hydroxy 6 phenylhexanoic acid + CoA + H+ | cytosol | - | - | -
ACSPHACP60: R 3 Hydroxyacid Acyl CoA Synthetase  Phenyl C60 | 3 Hydroxy 6 phenylhexanoic acid + ATP + CoA -> 3 Hydroxyphenylhexanoyl CoA + AMP + Diphosphate | cytosol | - | k141_618_6 | -
RHACOARP70: R  Hydroxyacyl CoANADP oxidoreductase | 3 Oxophenylheptanoyl CoA + H+ + NADPH <-> 3 Hydroxyphenylheptanoyl CoA + NADP+ | cytosol | - | k141_789_13 | -
RECOAH14: 3 hydroxyacyl Coa dehydratase   3R  3 hydroxyphenylheptanoyl CoA | 3 Hydroxyphenylheptanoyl CoA <-> H2O + Phenyl hepta 2 enoyl CoA | cytosol | - | k141_40_3 | -
RHACOAEP70: R hydroxy phenyl acyl CoA thioesterase  Phenyl C70 | 3 Hydroxyphenylheptanoyl CoA + H2O -> 3 Hydroxy 7 phenylheptanoic acid + CoA + H+ | cytosol | - | - | -
ACSPHACP70: R 3 Hydroxyacid Acyl CoA Synthetase  Phenyl C70 | 3 Hydroxy 7 phenylheptanoic acid + ATP + CoA -> 3 Hydroxyphenylheptanoyl CoA + AMP + Diphosphate | cytosol | - | k141_618_6 | -
RHACOARP80: R  Hydroxyacyl CoANADP oxidoreductase | 3 Oxophenyloctanoyl CoA + H+ + NADPH <-> 3 Hydroxyphenyloctanoyl CoA + NADP+ | cytosol | - | k141_789_13 | -
RECOAH13: 3 hydroxyacyl Coa dehydratase   3R  3 hydroxyphenyloctanoyl CoA | 3 Hydroxyphenyloctanoyl CoA <-> H2O + Phenyl octa 2 enoyl CoA | cytosol | - | k141_40_3 | -
RHACOAEP80: R hydroxy phenyl acyl CoA thioesterase  Phenyl C80 | 3 Hydroxyphenyloctanoyl CoA + H2O -> 3 Hydroxy 8 phenyloctanoic acid + CoA + H+ | cytosol | - | - | -
ACSPHACP80: R 3 Hydroxyacid Acyl CoA Synthetase  Phenyl C80 | 3 Hydroxy 8 phenyloctanoic acid + ATP + CoA -> 3 Hydroxyphenyloctanoyl CoA + AMP + Diphosphate | cytosol | - | k141_618_6 | -
RHACOARP90: R  Hydroxyacyl CoANADP oxidoreductase | 3 Oxophenylnonanoyl CoA + H+ + NADPH <-> 3 Hydroxyphenylnonanoyl CoA + NADP+ | cytosol | - | k141_789_13 | -
RECOAH12: 3 hydroxyacyl Coa dehydratase   3R  3 hydroxyphenylnonanoyl CoA | 3 Hydroxyphenylnonanoyl CoA <-> H2O + Phenyl nona 2 enoyl CoA | cytosol | - | k141_40_3 | -
RHACOAEP90: R hydroxy phenyl acyl CoA thioesterase  Phenyl C90 | 3 Hydroxyphenylnonanoyl CoA + H2O -> 3 Hydroxy 9 phenylnonanoic acid + CoA + H+ | cytosol | - | - | -
ACSPHACP90: R 3 Hydroxyacid Acyl CoA Synthetase  Phenyl C90 | 3 Hydroxy 9 phenylnonanoic acid + ATP + CoA -> 3 Hydroxyphenylnonanoyl CoA + AMP + Diphosphate | cytosol | - | k141_618_6 | -
RHACOART60: R  Hydroxyacyl CoANADP oxidoreductase | 3 Oxo 6 acetylthiohexanoyl CoA + H+ + NADPH <-> 3 Hydroxy 6 acetylthiohexanoyl CoA + NADP+ | cytosol | - | k141_789_13 | -
RECOAH19: 3 hydroxyacyl Coa dehydratase   3R  3 hydroxy 6 acetylthiohexanoyl CoA | 3 Hydroxy 6 acetylthiohexanoyl CoA <-> 6 acetylthiohex 2 enoyl CoA + H2O | cytosol | - | k141_40_3 | -
RHACOAET60: R hydroxy acetylthio acyl CoA thioesterase  Acetylthio C60 | 3 Hydroxy 6 acetylthiohexanoyl CoA + H2O -> 3 Hydroxy 6acetylthiohexanoic acid + CoA + H+ | cytosol | - | - | -
ACSPHACT60: R 3 Hydroxyacid Acyl CoA Synthetase  Acetylthio C60 | 3 Hydroxy 6acetylthiohexanoic acid + ATP + CoA -> 3 Hydroxy 6 acetylthiohexanoyl CoA + AMP + Diphosphate | cytosol | - | k141_618_6 | -
ACSPHAC160: R 3 Hydroxyacid Acyl CoA Synthetase  C160 | 3 Hydroxyhexadecanoic acid + ATP + CoA -> 3 Hydroxyhexadecanoyl CoA + AMP + Diphosphate | cytosol | - | k141_618_6 | -
RECOAH7: 3 hydroxyacyl Coa dehydratase   3R  3 hydroxyhexadecanoyl CoA | 3 Hydroxyhexadecanoyl CoA <-> H2O + Trans-Hexadec-2-enoyl-CoA | cytosol | - | k141_40_3 | -
RHACOAE160: R hydroxy acyl CoA thioesterase  C160 | 3 Hydroxyhexadecanoyl CoA + H2O -> 3 Hydroxyhexadecanoic acid + CoA + H+ | cytosol | - | - | -
ACSPHAC50: R 3 Hydroxyacid Acyl CoA Synthetase  C50 | 3 Hydroxypentanoic acid + ATP + CoA -> 3 Hydroxpypentoyl CoA + AMP + Diphosphate | cytosol | - | k141_618_6 | -
RECOAH8: 3 hydroxyacyl Coa dehydratase   3R  3 hydroxypentanoyl CoA | 3 Hydroxpypentoyl CoA <-> H2O + Pent-2-enoyl-CoA | cytosol | - | k141_40_3 | -
RHACOAE50: R hydroxy acyl CoA thioesterase  C50 | 3 Hydroxpypentoyl CoA + H2O -> 3 Hydroxypentanoic acid + CoA + H+ | cytosol | - | - | -
ACSPHACT40: R 3 Hydroxyacid Acyl CoA Synthetase  Acetylthio C40 | 3 Hydroxy 4 acetylthiobutanoic acid + ATP + CoA -> 3 Hydroxy 4 acetylthiobutanyl CoA + AMP + Diphosphate | cytosol | - | k141_618_6 | -
RECOAH20: 3 hydroxyacyl Coa dehydratase   3R  3 hydroxy 4 acetylthiobutanoyl CoA | 3 Hydroxy 4 acetylthiobutanyl CoA <-> 4 acetylthiobut 2 enoyl CoA + H2O | cytosol | - | k141_40_3 | -
RHACOAET40: R hydroxy acetylthio acyl CoA thioesterase  Acetylthio C40 | 3 Hydroxy 4 acetylthiobutanyl CoA + H2O -> 3 Hydroxy 4 acetylthiobutanoic acid + CoA + H+ | cytosol | - | - | -

Genes: k141_618_6, k141_40_3, k141_789_13